Prevotella ruminicola (ewi-byte/CowmunityModel): Valine, leucine and isoleucine biosynthesis
Organism: an organism or community that the file does not name
9 reactions and 6 genes.
The model file names no subsystems; reactions are grouped by the subsystem or pathway that their identifiers have in BiGG, VMH, KEGG or MetaCyc, so a group may be only a fragment of its pathway.

- NADH + CO2 + 2-Oxobutyrate <-> NAD + D-erythro-3-Methylmalate in the cytosol_0. 2R 3S 3 methylmalate NAD oxidoreductase (EC 1.1.1.85), encoded by fig|81582.3.peg.2130.
- H2O + Acetyl-CoA + 3-Methyl-2-oxobutanoate -> CoA + H+ + 2-Isopropylmalate in the cytosol_0. acetyl CoA 3 methyl 2 oxobutanoate C acetyltransferase thioester hydrolysing carboxymethyl forming (EC 2.3.3.13, 4.1.3.12), encoded by fig|81582.3.peg.2134.
- 2-Isopropylmalate <-> H2O + 2-Isopropylmaleate in the cytosol_0. 2-Isopropylmalate hydro-lyase (EC 4.2.1.33), encoded by fig|81582.3.peg.2132 or fig|81582.3.peg.2133 or (fig|81582.3.peg.2132 and fig|81582.3.peg.2133).
- 3-Isopropylmalate <-> H2O + 2-Isopropylmaleate in the cytosol_0. 3-Isopropylmalate hydro-lyase (EC 4.2.1.33), encoded by fig|81582.3.peg.2132 or fig|81582.3.peg.2133 or (fig|81582.3.peg.2132 and fig|81582.3.peg.2133).
- NAD + 3-Isopropylmalate <-> NADH + H+ + 2-isopropyl-3-oxosuccinate in the cytosol_0. 3-Isopropylmalate:NAD+ oxidoreductase (EC 1.1.1.85), encoded by fig|81582.3.peg.2130 or fig|81582.3.peg.2130.
- H+ + 2-isopropyl-3-oxosuccinate -> CO2 + 4MOP in the cytosol_0. 2-Oxo-4-methyl-3-carboxypentanoate decarboxylation, encoded by fig|81582.3.peg.2130.
- NADP + 2,3-Dihydroxy-3-methylvalerate <-> NADPH + H+ + (R)-3-Hydroxy-3-methyl-2-oxopentanoate in the cytosol_0. 2 3 Dihydroxy 3 methylpentanoate NADP oxidoreductase isomerizing (EC 1.1.1.86), encoded by fig|81582.3.peg.310 or fig|81582.3.peg.310.
- 2-Aceto-2-hydroxybutanoate <-> (R)-3-Hydroxy-3-methyl-2-oxopentanoate in the cytosol_0. (S)-2-Aceto-2-hydroxybutanoate:NADP+ oxidoreductase (isomerizing) (EC 1.1.1.86, 5.4.99.3), encoded by fig|81582.3.peg.310 or fig|81582.3.peg.310.
- 2,3-Dihydroxy-3-methylvalerate -> H2O + 3MOP in the cytosol_0. 2 3 Dihydroxy 3 methylpentanoate hydro lyase (EC 4.2.1.9), encoded by fig|81582.3.peg.315.